Folate Biosynthesis|Folate Biosynthesis (Phoenix Copy) in an organism or community that the file does not name
Subsystem of MEint1953Balanced (celawson87/reverseEcology), a genome-scale metabolic model of an organism or community that the file does not name. It holds 6 reactions and 5 genes.

1. Tetrahydrofolate:L-glutamate gamma-ligase (ADP-forming), EC 6.3.2.17
   ATP + L-Glutamate + Tetrahydrofolate → H+ + Phosphate + ADP + THF-L-glutamate  (cytoplasm)
   Genes: (kb|g.236103.CDS.1557 or kb|g.236103.CDS.1459) and (kb|g.236103.CDS.1557 or kb|g.236103.CDS.1459)

2. 5'-nucleotidase (dUMP), EC 3.1.3.5, 3.1.3.5
   H2O + dUMP → H+ + Phosphate + Deoxyuridine  (cytoplasm)
   Genes: kb|g.236103.CDS.1862 or kb|g.236103.CDS.1817

3. 5,6,7,8-Tetrahydrofolate:NADP+ oxidoreductase, EC 1.5.1.3
   NADP + Tetrahydrofolate ⇌ H+ + NADPH + Dihydrofolate  (cytoplasm)
   Genes: kb|g.236103.CDS.1183

4. Dihydrofolate:NADP+ oxidoreductase, EC 1.5.1.3
   NADP + Dihydrofolate ⇌ H+ + NADPH + Folate  (cytoplasm)
   Genes: kb|g.236103.CDS.1183

5. 7,8-dihydropteroate:L-glutamate ligase (ADP-forming), EC 6.3.2.12, 6.3.2.17
   ATP + L-Glutamate + Dihydropteroate → H+ + Phosphate + ADP + Dihydrofolate  (cytoplasm)
   Genes: (kb|g.236103.CDS.1557 or kb|g.236103.CDS.1459) and (kb|g.236103.CDS.1557 or kb|g.236103.CDS.1459)

6. 10-Formyltetrahydrofolate:L-glutamate ligase (ADP-forming), EC 6.3.2.12, 6.3.2.17
   ATP + L-Glutamate + 10-Formyltetrahydrofolate → H+ + Phosphate + ADP + 10-Formyl-THF-L-glutamate  (cytoplasm)
   Genes: (kb|g.236103.CDS.1557 or kb|g.236103.CDS.1459) and (kb|g.236103.CDS.1557 or kb|g.236103.CDS.1459)

Genes: kb|g.236103.CDS.1557, kb|g.236103.CDS.1459, kb|g.236103.CDS.1183, kb|g.236103.CDS.1862, kb|g.236103.CDS.1817